One subsystem of AGORA2 Bacillus cereus K 5975c, a genome-scale metabolic model of Bacillus cereus K 5975c, version 2.01: 194 reactions and 246 genes (part 2 of 2).

95. Transport of Glycylleucine by the Apical Pept1 Amino Acid Transporters
   Glycylleucine [extracellular space] + H+ [extracellular space] → Glycylleucine [cytosol] + H+ [cytosol]
   Genes: (IGY_RS29835 or IGY_RS23005 or IGY_RS21640 or IGY_RS29670) or (IGY_RS29845 or IGY_RS23015 or IGY_RS16910 or IGY_RS23515 or IGY_RS21650) or (IGY_RS23010 or IGY_RS21645 or IGY_RS29675 or IGY_RS29840) or (IGY_RS17895 or IGY_RS23025 or IGY_RS13550 or IGY_RS13720 or IGY_RS18645 or IGY_RS30575 or IGY_RS29810 or IGY_RS29815 or IGY_RS10145 or IGY_RS28755 or IGY_RS21630 or IGY_RS30645 or IGY_RS10160 or IGY_RS21660 or IGY_RS29830)

96. Glycyl-L-methionine transport via ABC system
   ATP [cytosol] + Glycyl-L-methionine [extracellular space] + H2O [cytosol] → ADP [cytosol] + Glycyl-L-methionine [cytosol] + H+ [cytosol] + phosphate [cytosol]
   Genes: (IGY_RS21640 or IGY_RS23005 or IGY_RS29670 or IGY_RS29835) or (IGY_RS23515 or IGY_RS21650 or IGY_RS16910 or IGY_RS29845 or IGY_RS23015) or (IGY_RS23010 or IGY_RS29840 or IGY_RS21645 or IGY_RS29675) or (IGY_RS29830 or IGY_RS21660 or IGY_RS21630 or IGY_RS30645 or IGY_RS10160 or IGY_RS10145 or IGY_RS28755 or IGY_RS29810 or IGY_RS29815 or IGY_RS30575 or IGY_RS13550 or IGY_RS23025 or IGY_RS13720 or IGY_RS18645 or IGY_RS17895)

97. Glycyl-L-phenylalanine transport via ABC system
   ATP [cytosol] + Glycylphenylalanine [extracellular space] + H2O [cytosol] → ADP [cytosol] + Glycylphenylalanine [cytosol] + H+ [cytosol] + phosphate [cytosol]
   Genes: (IGY_RS29835 or IGY_RS21640 or IGY_RS23005 or IGY_RS29670) or (IGY_RS23515 or IGY_RS21650 or IGY_RS16910 or IGY_RS23015 or IGY_RS29845) or (IGY_RS21645 or IGY_RS29675 or IGY_RS29840 or IGY_RS23010) or (IGY_RS23025 or IGY_RS13720 or IGY_RS13550 or IGY_RS18645 or IGY_RS17895 or IGY_RS29815 or IGY_RS29810 or IGY_RS30575 or IGY_RS28755 or IGY_RS10145 or IGY_RS21660 or IGY_RS29830 or IGY_RS21630 or IGY_RS30645 or IGY_RS10160)

98. Glycyl-L-proline transport via ABC system
   ATP [cytosol] + Glycylproline [extracellular space] + H2O [cytosol] → ADP [cytosol] + Glycylproline [cytosol] + H+ [cytosol] + phosphate [cytosol]
   Genes: (IGY_RS23005 or IGY_RS21640 or IGY_RS29670 or IGY_RS29835) or (IGY_RS23515 or IGY_RS21650 or IGY_RS16910 or IGY_RS29845 or IGY_RS23015) or (IGY_RS21645 or IGY_RS29675 or IGY_RS29840 or IGY_RS23010) or (IGY_RS29830 or IGY_RS21660 or IGY_RS30645 or IGY_RS10160 or IGY_RS21630 or IGY_RS10145 or IGY_RS28755 or IGY_RS29810 or IGY_RS29815 or IGY_RS30575 or IGY_RS18645 or IGY_RS13720 or IGY_RS23025 or IGY_RS13550 or IGY_RS17895)

99. Glycyl-L-tyrosine transport via ABC system
   ATP [cytosol] + Glycyl-L-tyrosine [extracellular space] + H2O [cytosol] → ADP [cytosol] + Glycyl-L-tyrosine [cytosol] + H+ [cytosol] + phosphate [cytosol]
   Genes: (IGY_RS29835 or IGY_RS29670 or IGY_RS23005 or IGY_RS21640) or (IGY_RS23015 or IGY_RS29845 or IGY_RS21650 or IGY_RS23515 or IGY_RS16910) or (IGY_RS23010 or IGY_RS29840 or IGY_RS21645 or IGY_RS29675) or (IGY_RS10145 or IGY_RS28755 or IGY_RS30645 or IGY_RS10160 or IGY_RS21630 or IGY_RS29830 or IGY_RS21660 or IGY_RS17895 or IGY_RS13550 or IGY_RS23025 or IGY_RS13720 or IGY_RS18645 or IGY_RS30575 or IGY_RS29810 or IGY_RS29815)

100. Glycine Reversible Transport via Proton Symport
   Glycine [extracellular space] + H+ [extracellular space] ⇌ Glycine [cytosol] + H+ [cytosol]
   Genes: 1053217.3.4928_7.peg

101. H2O Transport via Diffusion
   H2O [extracellular space] ⇌ H2O [cytosol]

102. h2s transport (diffusion)
   Hydrogen sulfide [extracellular space] ⇌ Hydrogen sulfide [cytosol]

103. Heme transport via ABC system, EC 3.6.3.41
   ATP [cytosol] + H2O [cytosol] + Protoheme [extracellular space] → ADP [cytosol] + H+ [cytosol] + Protoheme [cytosol] + phosphate [cytosol]

104. hexanesulfonate transport via ABC system
   ATP [cytosol] + H2O [cytosol] + hexanesulfonate [extracellular space] → ADP [cytosol] + H+ [cytosol] + hexanesulfonate [cytosol] + phosphate [cytosol]
   Genes: IGY_RS13365 and IGY_RS13370 and IGY_RS13375

105. Mercury (Hg+2) ABC transporter
   ATP [cytosol] + H2O [cytosol] + Hg2+ [cytosol] → ADP [cytosol] + H+ [cytosol] + Hg2+ [extracellular space] + phosphate [cytosol]
   Genes: IGY_RS25300 or IGY_RS09415

106. L-histidine reversible transport via proton symport
   H+ [extracellular space] + L-histidine [extracellular space] ⇌ H+ [cytosol] + L-histidine [cytosol]

107. Hypoxanthine Transport
   Hypoxanthine [extracellular space] ⇌ Hypoxanthine [cytosol]
   Genes: IGY_RS24135 or IGY_RS23760

108. L-isoleucine transport via ABC system
   ATP [cytosol] + H2O [cytosol] + L-isoleucine [extracellular space] → ADP [cytosol] + H+ [cytosol] + L-isoleucine [cytosol] + phosphate [cytosol]
   Genes: 1053217.3.3741_26.peg or 1053217.3.3742_23.peg or 1053217.3.3743_24.peg or 1053217.3.3744_25.peg or 1053217.3.3745_22.peg

109. L-isoleucine reversible transport via proton symport
   H+ [extracellular space] + L-isoleucine [extracellular space] ⇌ H+ [cytosol] + L-isoleucine [cytosol]
   Genes: IGY_RS24155 or IGY_RS28980 or IGY_RS18450 or IGY_RS20420 or IGY_RS05050 or IGY_RS17780 or IGY_RS23510

110. Transport of L-Isoleucine  via Sodium Symport
   L-isoleucine [extracellular space] + Sodium [extracellular space] → L-isoleucine [cytosol] + Sodium [cytosol]
   Genes: 1053217.3.1006_27.peg or 1053217.3.3623_27.peg or 1053217.3.3763_27.peg or 1053217.3.4170_27.peg or 1053217.3.4820_27.peg or 1053217.3.4931_27.peg or 1053217.3.5923_27.peg

111. Indole-3-pyruvate decarboxylase, EC 4.1.1.43, 4.1.1.74
   H+ + Indolepyruvate ⇌ CO2 + indol-3-ylacetaldehyde  (cytosol)
   Genes: IGY_RS15905 or WP_016077712.1

112. isethionate transport via ABC system
   ATP [cytosol] + H2O [cytosol] + Isethionic acid [extracellular space] → ADP [cytosol] + H+ [cytosol] + Isethionic acid [cytosol] + phosphate [cytosol]
   Genes: IGY_RS13370 and IGY_RS13365 and IGY_RS13375

113. Isoniazid permease
   Isoniazid [extracellular space] ⇌ Isoniazid [cytosol]

114. L-cysteate transport via ABC system
   L-cysteate(1-) [extracellular space] + ATP [cytosol] + H2O [cytosol] → L-cysteate(1-) [cytosol] + ADP [cytosol] + H+ [cytosol] + phosphate [cytosol]
   Genes: IGY_RS13375 and IGY_RS13370 and IGY_RS13365

115. L-leucine transport via ABC system
   ATP [cytosol] + H2O [cytosol] + L-leucine [extracellular space] → ADP [cytosol] + H+ [cytosol] + L-leucine [cytosol] + phosphate [cytosol]
   Genes: 1053217.3.3741_26.peg or 1053217.3.3742_23.peg or 1053217.3.3743_24.peg or 1053217.3.3744_25.peg or 1053217.3.3745_22.peg

116. L-leucine reversible transport via proton symport
   H+ [extracellular space] + L-leucine [extracellular space] ⇌ H+ [cytosol] + L-leucine [cytosol]
   Genes: IGY_RS20420 or IGY_RS18450 or IGY_RS28980 or IGY_RS24155 or IGY_RS23510 or IGY_RS05050 or IGY_RS17780

117. Transport of L-Leucine via Sodium Symport
   L-leucine [extracellular space] + Sodium [extracellular space] → L-leucine [cytosol] + Sodium [cytosol]
   Genes: 1053217.3.1006_27.peg or 1053217.3.3623_27.peg or 1053217.3.3763_27.peg or 1053217.3.4170_27.peg or 1053217.3.4820_27.peg or 1053217.3.4931_27.peg or 1053217.3.5923_27.peg

118. L-lysine transport out via proton antiport (cytoplasm to extracellular)
   H+ [extracellular space] + L-lysine [cytosol] → H+ [cytosol] + L-lysine [extracellular space]
   Genes: IGY_RS18090 or IGY_RS16180 or IGY_RS19615

119. L-Lactate Reversible Transport via Proton Symport
   H+ [extracellular space] + L-lactate [extracellular space] ⇌ H+ [cytosol] + L-lactate [cytosol]
   Genes: IGY_RS21360 or WP_001099345.1 or IGY_RS24530 or IGY_RS01765

120. maltohexaose transport via ABC system
   ATP [cytosol] + H2O [cytosol] + Maltohexaose [extracellular space] → ADP [cytosol] + H+ [cytosol] + Maltohexaose [cytosol] + phosphate [cytosol]
   Genes: IGY_RS07625 or IGY_RS07630 or IGY_RS07605 or IGY_RS07620

121. Maltotriose transport via ABC system, EC 3.6.3
   ATP [cytosol] + H2O [cytosol] + maltotriose [extracellular space] → ADP [cytosol] + H+ [cytosol] + maltotriose [cytosol] + phosphate [cytosol]
   Genes: IGY_RS07620 and IGY_RS07630 and IGY_RS07605 and IGY_RS07625

122. maltose transport via ABC system, EC 3.6.3.19
   ATP [cytosol] + H2O [cytosol] + Maltose [extracellular space] → ADP [cytosol] + H+ [cytosol] + Maltose [cytosol] + phosphate [cytosol]
   Genes: IGY_RS07605 or (IGY_RS07620 and IGY_RS07625 and IGY_RS07630)

123. maltose transport via PEP:Pyr PTS
   Maltose [extracellular space] + Phosphoenolpyruvate [cytosol] → Maltose 6-phosphate [cytosol] + Pyruvate [cytosol]
   Genes: IGY_RS07440 and unknown gene and IGY_RS25490 and IGY_RS25490

124. Methanol Diffusion
   methanol [extracellular space] ⇌ methanol [cytosol]

125. L-methionyl-L-alanine transport via ABC system
   ATP [cytosol] + H2O [cytosol] + L-methionyl-L-alanine [extracellular space] → ADP [cytosol] + H+ [cytosol] + L-methionyl-L-alanine [cytosol] + phosphate [cytosol]
   Genes: (IGY_RS29670 or IGY_RS23005 or IGY_RS21640 or IGY_RS29835) or (IGY_RS16910 or IGY_RS21650 or IGY_RS23515 or IGY_RS23015 or IGY_RS29845) or (IGY_RS23010 or IGY_RS21645 or IGY_RS29675 or IGY_RS29840) or (IGY_RS17895 or IGY_RS13550 or IGY_RS23025 or IGY_RS13720 or IGY_RS18645 or IGY_RS30575 or IGY_RS29810 or IGY_RS29815 or IGY_RS10145 or IGY_RS28755 or IGY_RS10160 or IGY_RS30645 or IGY_RS21630 or IGY_RS21660 or IGY_RS29830)

126. D-methionine transport via ABC system
   ATP [cytosol] + H2O [cytosol] + D-Methionine [extracellular space] → ADP [cytosol] + H+ [cytosol] + D-Methionine [cytosol] + phosphate [cytosol]
   Genes: unknown gene and (IGY_RS29910 or IGY_RS25820 or IGY_RS02825) and (IGY_RS25815 or WP_000735090.1 or IGY_RS02830 or IGY_RS02835 or WP_000721588.1 or IGY_RS29900 or WP_016078138.1)

127. L-methionine S-oxide transport via ABC system
   ATP [cytosol] + H2O [cytosol] + L-Methionine Sulfoxide [extracellular space] → ADP [cytosol] + H+ [cytosol] + L-Methionine Sulfoxide [cytosol] + phosphate [cytosol]
   Genes: (IGY_RS29910 or IGY_RS25820 or IGY_RS02825) and unknown gene and (WP_000735090.1 or IGY_RS25815 or WP_016078138.1 or IGY_RS29900 or WP_000721588.1 or IGY_RS02835 or IGY_RS02830)

128. L-methionine R-oxide transport via ABC system
   ATP [cytosol] + H2O [cytosol] + L-methionine-R-sulfoxide [extracellular space] → ADP [cytosol] + H+ [cytosol] + L-methionine-R-sulfoxide [cytosol] + phosphate [cytosol]
   Genes: unknown gene and (IGY_RS25820 or IGY_RS02825 or IGY_RS29910) and (WP_000735090.1 or IGY_RS25815 or IGY_RS02830 or WP_016078138.1 or IGY_RS29900 or WP_000721588.1 or IGY_RS02835)

129. L-methionine transport via ABC system
   ATP [cytosol] + H2O [cytosol] + L-methionine [extracellular space] → ADP [cytosol] + H+ [cytosol] + L-methionine [cytosol] + phosphate [cytosol]
   Genes: 1053217.3.3003_28.peg or 1053217.3.3004_27.peg or 1053217.3.3005_26.peg or 1053217.3.5254_25.peg or 1053217.3.5256_23.peg or 1053217.3.567_23.peg or 1053217.3.568_24.peg or 1053217.3.569_25.peg or 1053217.3.570_25.peg or 1053217.3.6097_25.peg or 1053217.3.6098_23.peg or 1053217.3.6099_24.peg

130. L-methionine reversible transport via proton symport
   H+ [extracellular space] + L-methionine [extracellular space] ⇌ H+ [cytosol] + L-methionine [cytosol]
   Genes: 1053217.3.4177.peg

131. Menaquinone Secretion/ Uptake (Menaquinone 8)
   Menaquinone 8 [cytosol] ⇌ Menaquinone 8 [extracellular space]

132. mannitol transport via PEP:Pyr PTS
   D-Mannitol [extracellular space] + Phosphoenolpyruvate [cytosol] → D-Mannitol 1-phosphate [cytosol] + Pyruvate [cytosol]
   Genes: unknown genes and IGY_RS07440

133. manganese transport via ABC system, EC 3.6.3.35
   ATP [cytosol] + H2O [cytosol] + Mn2+ [extracellular space] → ADP [cytosol] + H+ [cytosol] + Mn2+ [cytosol] + phosphate [cytosol]
   Genes: IGY_RS12135 and IGY_RS12125 and unknown gene and IGY_RS12130

134. manganese transport in via proton symport
   H+ [extracellular space] + Mn2+ [extracellular space] → H+ [cytosol] + Mn2+ [cytosol]
   Genes: IGY_RS18635

135. molybdate transport via ABC system, EC 3.6.3.29
   ATP [cytosol] + H2O [cytosol] + Molybdate [extracellular space] → ADP [cytosol] + H+ [cytosol] + Molybdate [cytosol] + phosphate [cytosol]
   Genes: IGY_RS29775

136. MOPS transport via ABC system
   ATP [cytosol] + H2O [cytosol] + 3-(n-Morpholino)Propanesulfonic Acid [extracellular space] → ADP [cytosol] + H+ [cytosol] + 3-(n-Morpholino)Propanesulfonic Acid [cytosol] + phosphate [cytosol]
   Genes: IGY_RS13375 and IGY_RS13370 and IGY_RS13365

137. Menaquinone 7 secretion
   Menaquinone 7 [cytosol] → Menaquinone 7 [extracellular space]

138. methanesulfonate transport via ABC system (periplasm)
   ATP [cytosol] + H2O [cytosol] + methanesulfonate [extracellular space] → ADP [cytosol] + H+ [cytosol] + methanesulfonate [cytosol] + phosphate [cytosol]
   Genes: IGY_RS13375 and IGY_RS13370 and IGY_RS13365

139. Uptake of Nicotinic Acid
   Nicotinate [extracellular space] → Nicotinate [cytosol]
   Genes: 1053217.3.147.peg

140. Sodium Proton Antiporter (H:Na Is 1:1)
   H+ [extracellular space] + Sodium [cytosol] ⇌ H+ [cytosol] + Sodium [extracellular space]
   Genes: (IGY_RS04075 or IGY_RS23430 or IGY_RS02545) or IGY_RS24110 or (IGY_RS24110 and (IGY_RS25685 or WP_000711513.1 or WP_000843986.1 or WP_000253734.1))

141. Transport of Ammonium ion, EC 3.2.1.18
   Ammonium [extracellular space] ⇌ Ammonium [cytosol]

142. NMN permease
   NMN [extracellular space] → NMN [cytosol]
   Genes: 1053217.3.6076_8.peg

143. nitrate transport in via proton symport
   H+ [extracellular space] + Nitrate [extracellular space] → H+ [cytosol] + Nitrate [cytosol]
   Genes: IGY_RS17360

144. nitrate transport in via nitrite antiport
   Nitrite [cytosol] + Nitrate [extracellular space] → Nitrite [extracellular space] + Nitrate [cytosol]
   Genes: 1053217.3.3537_9.peg

145. O2 transport in via diffusion
   O2 [extracellular space] → O2 [cytosol]

146. Orotate Transporter
   H+ [extracellular space] + Orotate [extracellular space] → H+ [cytosol] + Orotate [cytosol]

147. Oxalate secretion by diffusion
   oxalate(2-) [cytosol] → oxalate(2-) [extracellular space]

148. Lead (Pb+2) ABC transporter
   ATP [cytosol] + H2O [cytosol] + Lead [cytosol] → ADP [cytosol] + H+ [cytosol] + Lead [extracellular space] + phosphate [cytosol]
   Genes: IGY_RS09415 or IGY_RS25300

149. pimelate transport via diffusion, reversible
   Pimelate [extracellular space] ⇌ Pimelate [cytosol]

150. phosphate transport via ABC system, EC 3.6.3.27
   ATP [cytosol] + H2O [cytosol] + phosphate [extracellular space] → ADP [cytosol] + H+ [cytosol] + 2 phosphate [cytosol]
   Genes: (IGY_RS06350 or IGY_RS24025) and (IGY_RS24020 or IGY_RS06355) and (IGY_RS06345 or IGY_RS24030) and IGY_RS06360

151. PIt6b irreversible
   H+ [extracellular space] + phosphate [extracellular space] → H+ [cytosol] + phosphate [cytosol]
   Genes: IGY_RS20365

152. PIt7ir
   3 Sodium [extracellular space] + phosphate [extracellular space] → 3 Sodium [cytosol] + phosphate [cytosol]
   Genes: IGY_RS23595

153. Pantothenate sodium symporter
   Sodium [extracellular space] + (R)-Pantothenate [extracellular space] → Sodium [cytosol] + (R)-Pantothenate [cytosol]
   Genes: 1053217.3.2077_1.peg or 1053217.3.4373_1.peg

154. Diphosphate export via proton symport
   H+ [cytosol] + Diphosphate [cytosol] → H+ [extracellular space] + Diphosphate [extracellular space]
   Genes: IGY_RS20365

155. Transport of Proline via Pat4
   L-proline [extracellular space] ⇌ L-proline [cytosol]
   Genes: IGY_RS12930

156. L proline transport in via proton symport
   H+ [extracellular space] + L-proline [extracellular space] → H+ [cytosol] + L-proline [cytosol]
   Genes: IGY_RS12930

157. Na+/Proline-L Symporter
   Sodium [extracellular space] + L-proline [extracellular space] → Sodium [cytosol] + L-proline [cytosol]
   Genes: IGY_RS21405

158. Putrescine-ABC transport, EC 3.6.3.31
   ATP [cytosol] + H2O [cytosol] + Putrescine [extracellular space] → ADP [cytosol] + H+ [cytosol] + phosphate [cytosol] + Putrescine [cytosol]
   Genes: IGY_RS21170 and IGY_RS21165 and unknown genes and (IGY_RS21180 or IGY_RS01690) and IGY_RS21175

159. riboflavin transport in via proton symport reversible
   H+ [extracellular space] + Riboflavin [extracellular space] ⇌ H+ [cytosol] + Riboflavin [cytosol]
   Genes: IGY_RS20225

160. salicin transport via PEP:Pyr PTS
   Phosphoenolpyruvate [cytosol] + Salicin [extracellular space] → Pyruvate [cytosol] + Salicin 6-phosphate [cytosol]
   Genes: unknown gene and IGY_RS07440 and unknown genes

161. D sorbitol transport via PEPPyr PTS
   Phosphoenolpyruvate [cytosol] + D-glucitol [extracellular space] → Pyruvate [cytosol] + D-Sorbitol 6-phosphate [cytosol]
   Genes: unknown genes and IGY_RS07440 and unknown gene

162. sulfate transport in via proton symport
   H+ [extracellular space] + sulfate [extracellular space] ⇌ H+ [cytosol] + sulfate [cytosol]
   Genes: IGY_RS24325 or IGY_RS23100

163. spermidine transport via ABC system, EC 3.6.3.31
   ATP [cytosol] + H2O [cytosol] + Spermidine [extracellular space] → ADP [cytosol] + H+ [cytosol] + phosphate [cytosol] + Spermidine [cytosol]
   Genes: unknown genes and IGY_RS21175 and (IGY_RS01690 or IGY_RS21180) and IGY_RS21170 and IGY_RS21165 and unknown gene

164. succinate transport via proton symport
   H+ [extracellular space] + Succinate [extracellular space] ⇌ H+ [cytosol] + Succinate [cytosol]

165. sucrose transport via PEP:Pyr PTS, EC 2.7.1.69
   Phosphoenolpyruvate [cytosol] + Sucrose [extracellular space] → Pyruvate [cytosol] + Sucrose 6-phosphate [cytosol]
   Genes: IGY_RS07440 and IGY_RS23730 and IGY_RS23730 and unknown gene

166. sulfoacetate transport via ABC system
   ATP [cytosol] + H2O [cytosol] + sulfoacetate [extracellular space] → ADP [cytosol] + H+ [cytosol] + phosphate [cytosol] + sulfoacetate [cytosol]
   Genes: IGY_RS13375 and IGY_RS13370 and IGY_RS13365

167. taurine transport via ABC system, EC 3.6.3.36
   ATP [cytosol] + H2O [cytosol] + Taurine [extracellular space] → ADP [cytosol] + H+ [cytosol] + phosphate [cytosol] + Taurine [cytosol]
   Genes: IGY_RS13375 and IGY_RS13365 and IGY_RS13370

168. thiamine transport via ABC system
   ATP [cytosol] + H2O [cytosol] + Thiamin [extracellular space] → ADP [cytosol] + H+ [cytosol] + phosphate [cytosol] + Thiamin [cytosol]
   Genes: 1053217.3.4893_23.peg or 1053217.3.4894_24.peg or 1053217.3.4895_25.peg or 1053217.3.5176_25.peg or 1053217.3.5177_23.peg or 1053217.3.5178_24.peg or 1053217.3.764_25.peg

169. L-threonine reversible transport via proton symport
   H+ [extracellular space] + L-threonine [extracellular space] ⇌ H+ [cytosol] + L-threonine [cytosol]

170. trehalose transport via PEP:Pyr PTS, EC 2.7.1.69
   Phosphoenolpyruvate [cytosol] + Trehalose [extracellular space] → Pyruvate [cytosol] + alpha,alpha-Trehalose 6-phosphate [cytosol]
   Genes: unknown gene and IGY_RS24435 and IGY_RS24435 and IGY_RS07440

171. uracil transport in via proton symport
   H+ [extracellular space] + uracil [extracellular space] → H+ [cytosol] + uracil [cytosol]
   Genes: IGY_RS08245

172. L-valine transport via ABC system
   ATP [cytosol] + H2O [cytosol] + L-valine [extracellular space] → ADP [cytosol] + H+ [cytosol] + phosphate [cytosol] + L-valine [cytosol]
   Genes: 1053217.3.3741_26.peg or 1053217.3.3742_23.peg or 1053217.3.3743_24.peg or 1053217.3.3744_25.peg or 1053217.3.3745_22.peg

173. L-valine reversible transport via proton symport
   H+ [extracellular space] + L-valine [extracellular space] ⇌ H+ [cytosol] + L-valine [cytosol]
   Genes: IGY_RS24155 or IGY_RS28980 or IGY_RS20420 or IGY_RS18450 or IGY_RS05050 or IGY_RS17780 or IGY_RS23510

174. L-Valine Transport in via Sodium Symport
   Sodium [extracellular space] + L-valine [extracellular space] → Sodium [cytosol] + L-valine [cytosol]
   Genes: 1053217.3.1006_27.peg or 1053217.3.3623_27.peg or 1053217.3.3763_27.peg or 1053217.3.4170_27.peg or 1053217.3.4820_27.peg or 1053217.3.4931_27.peg or 1053217.3.5923_27.peg

175. xanthine transport in via proton symport
   H+ [extracellular space] + Xanthine [extracellular space] → H+ [cytosol] + Xanthine [cytosol]
   Genes: 1053217.3.170.peg or 1053217.3.4042.peg or 1053217.3.465.peg

176. Major Facilitator (Mfs) Tcdb:2.A.18.6.3
   L-glutamate [extracellular space] + Sodium [extracellular space] → L-glutamate [cytosol] + Sodium [cytosol]
   Genes: IGY_RS20675 or IGY_RS01820

177. Major Facilitator(MFS) TCDB:2.A.1.14.6
   Chloride [extracellular space] ⇌ Chloride [cytosol]

178. Major Facilitator (Mfs) Tcdb:2.A.18.8.1
   H+ [extracellular space] + L-serine [extracellular space] → H+ [cytosol] + L-serine [cytosol]
   Genes: IGY_RS24140 or (IGY_RS11195 or IGY_RS26410 or WP_016078452.1)

179. Major Facilitator (Mfs) Tcdb:2.A.1.44.1
   L-serine [extracellular space] ⇌ L-serine [cytosol]
   Genes: 1053217.3.2259_12.peg or 1053217.3.5367_12.peg

180. 7-Aminoclonazepam transport, reversible, hypothetical reaction
   7-Aminoclonazepam [extracellular space] ⇌ 7-Aminoclonazepam [cytosol]

181. 7-Amino Nitrozepam transport, reversible, hypothetical reaction
   7-Amino Nitrozepam [extracellular space] ⇌ 7-Amino Nitrozepam [cytosol]

182. Chloramphenicol transport, reversible, hypothetical reaction
   Chloramphenicol [extracellular space] ⇌ Chloramphenicol [cytosol]

183. Clonazepam transport, reversible, hypothetical reaction
   Clonazepam [extracellular space] ⇌ Clonazepam [cytosol]

184. Nitrosochloramphenicol transport, reversible, hypothetical reaction
   Nitrosochloramphenicol [extracellular space] ⇌ Nitrosochloramphenicol [cytosol]

185. Nitrazepam transport, reversible, hypothetical reaction
   Nitrazepam, Benzalin, Neozepam [extracellular space] ⇌ Nitrazepam, Benzalin, Neozepam [cytosol]

186. Copper transport via ABC system, EC 3.6.3.4
   ATP [cytosol] + Cu2+ [extracellular space] + H2O [cytosol] → ADP [cytosol] + Cu2+ [cytosol] + H+ [cytosol] + phosphate [cytosol]
   Genes: IGY_RS09415 or IGY_RS25300

187. Copper export via ATPase, EC 3.6.3, 3.6.3.4
   ATP [cytosol] + Cu2+ [cytosol] + H2O [cytosol] → ADP [cytosol] + Cu2+ [extracellular space] + H+ [cytosol] + phosphate [cytosol]
   Genes: IGY_RS09415 or IGY_RS25300

188. glucose/mannose:H+ permease
   D-Glutamate [extracellular space] + H+ [cytosol] + D-Mannose [cytosol] ⇌ D-Glutamate [cytosol] + H+ [extracellular space] + D-Mannose [extracellular space]
   Genes: IGY_RS28070

189. D-mannose transport via PEP:Pyr PTS
   D-Mannose [extracellular space] + Phosphoenolpyruvate [cytosol] → D-Mannose 6-phosphate [cytosol] + Pyruvate [cytosol]
   Genes: unknown genes and IGY_RS07440

190. D-mannose transport in via proton symport reversible
   H+ [extracellular space] + D-Mannose [extracellular space] ⇌ H+ [cytosol] + D-Mannose [cytosol]
   Genes: IGY_RS28070

191. magnesium transport via ABC system, EC 3.6.3.2
   ATP [cytosol] + H2O [cytosol] + magnesium [extracellular space] → ADP [cytosol] + H+ [cytosol] + magnesium [cytosol] + phosphate [cytosol]

192. magnesium transport in/out via permease (no H+)
   magnesium [cytosol] ⇌ magnesium [extracellular space]
   Genes: (WP_016078442.1 or WP_000964950.1 or WP_000932389.1) or (IGY_RS12230 or IGY_RS17850 or WP_002026281.1 or IGY_RS07250)

193. D-ribose transport out via ABC system
   ATP [cytosol] + H2O [cytosol] + D-ribose [cytosol] → ADP [cytosol] + H+ [cytosol] + phosphate [cytosol] + D-ribose [extracellular space]
   Genes: IGY_RS24275 and IGY_RS24280 and IGY_RS24270 and IGY_RS24285

194. D-ribose transport via ABC system, EC 3.6.3.17
   ATP [cytosol] + H2O [cytosol] + D-ribose [extracellular space] → ADP [cytosol] + H+ [cytosol] + phosphate [cytosol] + D-ribose [cytosol]
   Genes: IGY_RS24275 and IGY_RS24280 and IGY_RS24270 and IGY_RS24285

Subsystem: Transport, extracellular